A KEGG organism pathway
Organism: Nostoc sp. PCC 7524 (Prokaryotes > Bacteria > Cyanobacteriota > Nostoc)
The steps and any description are KEGG's general ones. This genome's genes are matched to them by orthology.

Reaction sequence 1
(1) D-Glucose 1-phosphate => dTDP-glucose. dTTP + D-Glucose 1-phosphate <=> Diphosphate + dTDP-glucose (R02328, EC 2.7.7.24). Catalysed by glucose-1-phosphate thymidylyltransferase: Nos7524_2524.
(2) dTDP-glucose => dTDP-4-oxo-6-deoxy-D-glucose. dTDP-glucose <=> dTDP-4-oxo-6-deoxy-D-glucose + H2O (R06513, EC 4.2.1.46). Catalysed by dTDP-glucose 4,6-dehydratase: Nos7524_4893.
(3) dTDP-4-oxo-6-deoxy-D-glucose <=> dTDP-4-dehydro-beta-L-rhamnose (R06514, EC 5.1.3.13). Catalysed by dTDP-4-dehydrorhamnose 3,5-epimerase: Nos7524_0430, Nos7524_2522.
(4) dTDP-4-dehydro-beta-L-rhamnose => dTDP-L-rhamnose. dTDP-L-rhamnose + NADP+ <=> dTDP-4-dehydro-beta-L-rhamnose + NADPH + H+ (R02777, EC 1.1.1.133). Catalysed by dTDP-4-dehydrorhamnose reductase: Nos7524_0951, Nos7524_2523.

Reaction sequence 2
(1) GDP-mannose => GDP-4-dehydro-6-deoxy-D-mannose. GDP-mannose <=> GDP-4-dehydro-6-deoxy-D-mannose + H2O (R00888, EC 4.2.1.47). Catalysed by GDPmannose 4,6-dehydratase: Nos7524_3961, Nos7524_4898.
(2) GDP-4-dehydro-6-deoxy-D-mannose => GDP-L-fucose. GDP-L-fucose + NADP+ <=> GDP-4-dehydro-6-deoxy-D-mannose + NADPH + H+ (R05692, EC 1.1.1.271). Catalysed by GDP-L-fucose synthase: Nos7524_4899.

Reaction sequence 3 (genes listed for only part of it)
(1) D-Glucose 1-phosphate <=> CDP-glucose. CTP + D-Glucose 1-phosphate <=> Diphosphate + CDP-glucose (R00956, EC 2.7.7.33). Catalysed by glucose-1-phosphate cytidylyltransferase: Nos7524_0426.
(2) CDP-glucose => CDP-4-dehydro-6-deoxy-D-glucose. CDP-glucose <=> CDP-4-dehydro-6-deoxy-D-glucose + H2O (R02426, EC 4.2.1.45). Catalysed by CDP-glucose 4,6-dehydratase: Nos7524_0427.
(3) CDP-4-dehydro-6-deoxy-D-glucose => CDP-4-dehydro-3,6-dideoxy-D-glucose. Reaction R03391 or R03392. No gene is listed for this step.
(4) CDP-4-dehydro-3,6-dideoxy-D-glucose => CDP-abequose. Reaction R08711. No gene is listed for this step.

Further reactions
  UDP-glucose => UDP-glucuronate. UDP-glucose + H2O + 2 NAD+ <=> UDP-glucuronate + 2 NADH + 2 H+ (R00286, EC 1.1.1.22). Catalysed by UDPglucose 6-dehydrogenase: Nos7524_0195.
  UDP-N-acetyl-alpha-D-glucosamine <=> UDP-N-acetyl-D-mannosamine (R00420, EC 5.1.3.14). Catalysed by UDP-N-acetylglucosamine 2-epimerase (non-hydrolysing): Nos7524_4624.
  D-Mannose 1-phosphate <=> GDP-mannose. GTP + D-Mannose 1-phosphate <=> Diphosphate + GDP-mannose (R00885, EC 2.7.7.13). Catalysed by mannose-1-phosphate guanylyltransferase: Nos7524_0877; mannose-1-phosphate guanylyltransferase / phosphomannomutase: Nos7524_2452.
  D-Glucose 1-phosphate <=> UDP-glucose. UTP + D-Glucose 1-phosphate <=> Diphosphate + UDP-glucose (R00289, EC 2.7.7.9). Catalysed by UTP---glucose-1-phosphate uridylyltransferase: Nos7524_3356.
  N-Acetyl-alpha-D-glucosamine 1-phosphate => UDP-N-acetyl-alpha-D-glucosamine. UTP + N-Acetyl-alpha-D-glucosamine 1-phosphate <=> Diphosphate + UDP-N-acetyl-alpha-D-glucosamine (R00416, EC 2.7.7.23). Catalysed by bifunctional UDP-N-acetylglucosamine pyrophosphorylase / glucosamine-1-phosphate N-acetyltransferase: Nos7524_3923.

The pathway described above: O-Antigen nucleotide sugar biosynthesis - Nostoc sp. PCC 7524
KEGG pathway nop00541
Class: Metabolism > Glycan biosynthesis and metabolism

Modules complete in this genome
  dTDP-L-Rha biosynthesis, Glc-1P => dTDP-L-Rha (M00793)
  GDP-L-Fuc biosynthesis, GDP-Man => GDP-L-Fuc (M01016)
